Transport reactions in Homo sapiens (part 14 of 22)
Subsystem of Generic genome-scale metabolic model of Homo sapiens (QuantitativeBiology/ai-hackathon-humangem), a genome-scale metabolic model of Homo sapiens. It holds 4018 reactions and 538 genes.

reaction | equation | compartment | EC | gene rule | PMID
MAR07791: transport of FAD (cytosol to endoplasmic reticulum) | FAD [endoplasmic reticulum] → FAD [cytosol] | several | - | - | -
MAR07792: transport of GTP (cytosol to nucleus) | GTP [cytosol] ⇌ GTP [nucleus] | several | - | - | -
MAR07793: transport of H+ (cytosol to Golgi apparatus) | H+ [cytosol] ⇌ H+ [Golgi apparatus] | several | - | - | -
MAR07798: transport of CO (cytosol to extracellular) | CO [cytosol] ⇌ CO [extracellular] | several | - | - | -
MAR07805: Diffusion of S-Adenosyl-L-Homocysteine | SAH [mitochondria] ⇌ SAH [cytosol] | several | - | - | 8283303
MAR07819: Transport of Q10 | ubiquinone [extracellular] ⇌ ubiquinone [cytosol] | several | - | - | -
MAR07821: Transport of dATP into Mitochondria | dATP [cytosol] → dATP [mitochondria] | several | - | - | 16816105, 17403938
MAR07855: transport of dITP (cytosol to nucleus) | dITP [cytosol] ⇌ dITP [nucleus] | several | - | - | -
MAR07856: transport of dTDP (cytosol to nucleus) | dTDP [cytosol] ⇌ dTDP [nucleus] | several | - | - | -
MAR07857: transport of dTTP (cytosol to nucleus) | dTTP [cytosol] ⇌ dTTP [nucleus] | several | - | - | -
MAR07861: transport of dATP (cytosol to nucleus) | dATP [cytosol] ⇌ dATP [nucleus] | several | - | - | -
MAR07877: transport of dIDP (cytosol to nucleus) | dIDP [cytosol] ⇌ dIDP [nucleus] | several | - | - | -
MAR07896: transport of ethanolamine (cytosol to extracellular) | ethanolamine [cytosol] ⇌ ethanolamine [extracellular] | several | - | - | -
MAR07899: transport of dITP (cytosol to mitochondria) | dITP [cytosol] ⇌ dITP [mitochondria] | several | - | - | -
MAR07900: transport of dITP (cytosol to extracellular) | dITP [cytosol] ⇌ dITP [extracellular] | several | - | - | -
MAR07901: transport of hemoglobin (cytosol to extracellular) | hemoglobin [cytosol] ⇌ hemoglobin [extracellular] | several | - | - | 12883891, 12856180, 11023036, 1554704, 18021224, 4553030, 793184, 8725559, 8781017, 12739169
MAR07904: transport of selenate (cytosol to extracellular) | Na+ [extracellular] + selenate [extracellular] → Na+ [cytosol] + selenate [cytosol] | several | - | SLC13A1 | -
MAR07905: transport of ADP-ribose (cytosol to extracellular) | ADP-ribose [cytosol] ⇌ ADP-ribose [extracellular] | several | - | CD38 | -
MAR07906: transport of dihydroneopterin (cytosol to extracellular) | dihydroneopterin [cytosol] ⇌ dihydroneopterin [extracellular] | several | - | - | -
MAR07907: transport of de-Fuc form of PA6 (extracellular to lysosome) | de-Fuc form of PA6 [extracellular] → de-Fuc form of PA6 [lysosome] | several | - | - | -
MAR07914: transport of 10-formyl-THF-glu(5) (cytosol to mitochondria) | 10-formyl-THF-glu(5) [mitochondria] → 10-formyl-THF-glu(5) [cytosol] | several | - | - | -
MAR07915: transport of 10-formyl-THF-glu(5) (cytosol to lysosome) | 10-formyl-THF-glu(5) [cytosol] → 10-formyl-THF-glu(5) [lysosome] | several | - | - | -
MAR07917: transport of 10-formyl-THF-glu(6) (cytosol to mitochondria) | 10-formyl-THF-glu(6) [mitochondria] → 10-formyl-THF-glu(6) [cytosol] | several | - | - | -
MAR07918: transport of 10-formyl-THF-glu(6) (cytosol to lysosome) | 10-formyl-THF-glu(6) [cytosol] → 10-formyl-THF-glu(6) [lysosome] | several | - | - | -
MAR07923: transport of 10-formyl-THF-glu(7) (cytosol to mitochondria) | 10-formyl-THF-glu(7) [mitochondria] → 10-formyl-THF-glu(7) [cytosol] | several | - | - | -
MAR07924: transport of 10-formyl-THF-glu(7) (cytosol to lysosome) | 10-formyl-THF-glu(7) [cytosol] → 10-formyl-THF-glu(7) [lysosome] | several | - | - | -
MAR07927: transport of 10-formyl-THF (cytosol to lysosome) | 10-formyl-THF [cytosol] ⇌ 10-formyl-THF [lysosome] | several | - | - | -
MAR07929: transport of 11-deoxycortisol (cytosol to endoplasmic reticulum) | 11-deoxycortisol [cytosol] ⇌ 11-deoxycortisol [endoplasmic reticulum] | several | - | - | -
MAR07933: transport of 11-deoxycorticosterone (cytosol to endoplasmic reticulum) | 11-deoxycorticosterone [cytosol] ⇌ 11-deoxycorticosterone [endoplasmic reticulum] | several | - | - | -
MAR07947: transport of pregnenolone sulfate (cytosol to endoplasmic reticulum) | pregnenolone sulfate [cytosol] ⇌ pregnenolone sulfate [endoplasmic reticulum] | several | - | - | -
MAR07953: transport of dehydroepiandrosterone (cytosol to endoplasmic reticulum) | dehydroepiandrosterone [cytosol] ⇌ dehydroepiandrosterone [endoplasmic reticulum] | several | - | - | -
MAR07956: transport of testosterone (cytosol to endoplasmic reticulum) | testosterone [cytosol] ⇌ testosterone [endoplasmic reticulum] | several | - | - | -
MAR07960: transport of 6beta-hydroxytestosterone (cytosol to endoplasmic reticulum) | 6beta-hydroxytestosterone [cytosol] ⇌ 6beta-hydroxytestosterone [endoplasmic reticulum] | several | - | - | -
MAR07961: transport of 6beta-hydroxytestosterone (cytosol to extracellular) | 6beta-hydroxytestosterone [cytosol] ⇌ 6beta-hydroxytestosterone [extracellular] | several | - | - | -
MAR07963: transport of estrone-glucuronide (cytosol to endoplasmic reticulum) | estrone-glucuronide [cytosol] ⇌ estrone-glucuronide [endoplasmic reticulum] | several | - | - | -
MAR07964: transport of estrone-glucuronide (cytosol to extracellular) | ATP [cytosol] + estrone-glucuronide [cytosol] + H2O [cytosol] → ADP [cytosol] + estrone-glucuronide [extracellular] + H+ [cytosol] + Pi [cytosol] | several | - | ABCC3 | -
MAR07966: transport of androsterone-glucuronide (cytosol to endoplasmic reticulum) | androsterone-glucuronide [cytosol] ⇌ androsterone-glucuronide [endoplasmic reticulum] | several | - | - | -
MAR07967: transport of androsterone-glucuronide (cytosol to extracellular) | androsterone-glucuronide [cytosol] + ATP [cytosol] + H2O [cytosol] → ADP [cytosol] + androsterone-glucuronide [extracellular] + H+ [cytosol] + Pi [cytosol] | several | - | ABCC1 | -
MAR07969: transport of estradiol-17beta (cytosol to endoplasmic reticulum) | estradiol-17beta [cytosol] ⇌ estradiol-17beta [endoplasmic reticulum] | several | - | - | -
MAR07975: transport of 5alpha-dihydrotestosterone-sulfate (cytosol to extracellular) | 5alpha-dihydrotestosterone-sulfate [cytosol] ⇌ 5alpha-dihydrotestosterone-sulfate [extracellular] | several | - | - | -
MAR07979: transport of testosterone sulfate (cytosol to extracellular) | testosterone sulfate [cytosol] ⇌ testosterone sulfate [extracellular] | several | - | - | -
MAR07981: transport of etiocholan-3alpha-ol-17-one 3-glucuronide (cytosol to endoplasmic reticulum) | etiocholan-3alpha-ol-17-one 3-glucuronide [cytosol] ⇌ etiocholan-3alpha-ol-17-one 3-glucuronide [endoplasmic reticulum] | several | - | - | -
MAR07982: transport of etiocholan-3alpha-ol-17-one 3-glucuronide (cytosol to extracellular) | ATP [cytosol] + etiocholan-3alpha-ol-17-one 3-glucuronide [cytosol] + H2O [cytosol] → ADP [cytosol] + etiocholan-3alpha-ol-17-one 3-glucuronide [extracellular] + H+ [cytosol] + Pi [cytosol] | several | - | ABCC1 | -
MAR07983: transport of estriol (cytosol to endoplasmic reticulum) | estriol [cytosol] ⇌ estriol [endoplasmic reticulum] | several | - | - | -
MAR07985: transport of 16-glucuronide-estriol (cytosol to endoplasmic reticulum) | 16-glucuronide-estriol [cytosol] ⇌ 16-glucuronide-estriol [endoplasmic reticulum] | several | - | - | -
MAR07986: transport of 16-glucuronide-estriol (cytosol to extracellular) | 16-glucuronide-estriol [cytosol] + ATP [cytosol] + H2O [cytosol] → 16-glucuronide-estriol [extracellular] + ADP [cytosol] + H+ [cytosol] + Pi [cytosol] | several | - | ABCC1 | -
MAR07988: transport of 5-alpha-dihydrotestosterone (cytosol to endoplasmic reticulum) | 5-alpha-dihydrotestosterone [cytosol] ⇌ 5-alpha-dihydrotestosterone [endoplasmic reticulum] | several | - | - | -
MAR07989: transport of 5alpha-dihydrotestosterone-glucuronide (cytosol to endoplasmic reticulum) | 5alpha-dihydrotestosterone-glucuronide [cytosol] ⇌ 5alpha-dihydrotestosterone-glucuronide [endoplasmic reticulum] | several | - | - | -
MAR07990: transport of 5alpha-dihydrotestosterone-glucuronide (cytosol to extracellular) | 5alpha-dihydrotestosterone-glucuronide [cytosol] + ATP [cytosol] + H2O [cytosol] → 5alpha-dihydrotestosterone-glucuronide [extracellular] + ADP [cytosol] + H+ [cytosol] + Pi [cytosol] | several | - | ABCC1 | -
MAR07994: transport of vitamin D2 (cytosol to extracellular) | vitamin D2 [cytosol] ⇌ vitamin D2 [extracellular] | several | - | - | -
MAR07995: transport of vitamin D2 (cytosol to mitochondria) | vitamin D2 [cytosol] ⇌ vitamin D2 [mitochondria] | several | - | - | -
MAR07997: transport of 25-hydroxyvitamin D2 (cytosol to extracellular) | 25-hydroxyvitamin D2 [cytosol] ⇌ 25-hydroxyvitamin D2 [extracellular] | several | - | - | -
MAR07998: transport of 25-hydroxyvitamin D2 (cytosol to mitochondria) | 25-hydroxyvitamin D2 [cytosol] ⇌ 25-hydroxyvitamin D2 [mitochondria] | several | - | - | -
MAR08000: transport of (24R)-24,25-dihydroxycalciol (cytosol to mitochondria) | (24R)-24,25-dihydroxycalciol [mitochondria] → (24R)-24,25-dihydroxycalciol [cytosol] | several | - | - | -
MAR08007: transport of (24R)-24,25-dihydroxycalciol (cytosol to extracellular) | (24R)-24,25-dihydroxycalciol [cytosol] → (24R)-24,25-dihydroxycalciol [extracellular] | several | - | - | -
MAR08001: transport of 24R,25-dihyoxyvitamin D2 (cytosol to mitochondria) | 24R,25-dihyoxyvitamin D2 [mitochondria] → 24R,25-dihyoxyvitamin D2 [cytosol] | several | - | - | -
MAR08002: transport of 24R,25-dihyoxyvitamin D2 (cytosol to extracellular) | 24R,25-dihyoxyvitamin D2 [cytosol] → 24R,25-dihyoxyvitamin D2 [extracellular] | several | - | - | -
MAR08009: transport of calcidiol (cytosol to mitochondria) | calcidiol [cytosol] ⇌ calcidiol [mitochondria] | several | - | - | -
MAR08010: transport of calcidiol (cytosol to extracellular) | calcidiol [cytosol] ⇌ calcidiol [extracellular] | several | - | - | -
MAR08020: transport of 1-piperideine-6-carboxylate (cytosol to peroxisome) | 1-piperideine-6-carboxylate [cytosol] ⇌ 1-piperideine-6-carboxylate [peroxisome] | several | - | PXMP2 | 19352492
MAR08023: transport of [protein]-L-lysine (cytosol to extracellular) | [protein]-L-lysine [cytosol] ⇌ [protein]-L-lysine [extracellular] | several | - | - | -
MAR08024: transport of [protein]-L-lysine (cytosol to nucleus) | [protein]-L-lysine [cytosol] → [protein]-L-lysine [nucleus] | several | - | IPO4 | 36103578
MAR08028: transport of [protein]-N6,N6,N6-trimethyl-L-lysine (nucleus to endoplasmic reticulum) | [protein]-N6,N6,N6-trimethyl-L-lysine [nucleus] → [protein]-N6,N6,N6-trimethyl-L-lysine [endoplasmic reticulum] | several | - | - | -
MAR08030: transport of N6,N6,N6-trimethyl-L-lysine (cytosol to endoplasmic reticulum) | N6,N6,N6-trimethyl-L-lysine [endoplasmic reticulum] → N6,N6,N6-trimethyl-L-lysine [cytosol] | several | - | - | -
MAR10405: Transport of N6, N6, N6-Trimethyl-L-Lysine, Diffusion | N6,N6,N6-trimethyl-L-lysine [cytosol] ⇌ N6,N6,N6-trimethyl-L-lysine [extracellular] | several | - | - | -
MAR08031: transport of debrisoquin (cytosol to extracellular) | debrisoquin [cytosol] ⇌ debrisoquin [extracellular] | several | - | SLC22A2 | -
MAR08033: transport of 4-hydroxy-debrisoquine (cytosol to extracellular) | 4-hydroxy-debrisoquine [cytosol] ⇌ 4-hydroxy-debrisoquine [extracellular] | several | - | - | -
MAR08035: transport of 4-nitrocatechol (cytosol to extracellular) | 4-nitrocatechol [cytosol] ⇌ 4-nitrocatechol [extracellular] | several | - | - | -
MAR08039: transport of coumarin (cytosol to extracellular) | coumarin [cytosol] ⇌ coumarin [extracellular] | several | - | - | -
MAR08041: transport of umbelliferone (cytosol to extracellular) | umbelliferone [cytosol] ⇌ umbelliferone [extracellular] | several | - | - | -
MAR08042: transport of antipyrine (cytosol to extracellular) | antipyrine [cytosol] ⇌ antipyrine [extracellular] | several | - | - | -
MAR08044: transport of edaravone (cytosol to extracellular) | edaravone [cytosol] ⇌ edaravone [extracellular] | several | - | - | -
MAR08045: transport of omeprazole (cytosol to extracellular) | omeprazole [cytosol] ⇌ omeprazole [extracellular] | several | - | - | -
MAR08047: transport of 5-hydroxy-omeprazole (cytosol to extracellular) | 5-hydroxy-omeprazole [cytosol] ⇌ 5-hydroxy-omeprazole [extracellular] | several | - | - | -
MAR08048: transport of paclitaxel (cytosol to extracellular) | paclitaxel [cytosol] ⇌ paclitaxel [extracellular] | several | - | - | -
MAR08050: transport of 6-hydroxypaclitaxel (cytosol to extracellular) | 6-hydroxypaclitaxel [cytosol] ⇌ 6-hydroxypaclitaxel [extracellular] | several | - | - | -
MAR08051: transport of tolbutamide (cytosol to extracellular) | tolbutamide [cytosol] ⇌ tolbutamide [extracellular] | several | - | - | -
MAR08053: transport of 4-hydroxy-tolbutamide (cytosol to extracellular) | 4-hydroxy-tolbutamide [cytosol] ⇌ 4-hydroxy-tolbutamide [extracellular] | several | - | - | -
MAR08054: transport of nifedipine (cytosol to extracellular) | nifedipine [cytosol] ⇌ nifedipine [extracellular] | several | - | - | -
MAR08056: transport of hydroxy-nifedipine (cytosol to extracellular) | hydroxy-nifedipine [cytosol] ⇌ hydroxy-nifedipine [extracellular] | several | - | - | -
MAR08057: transport of ebastine (cytosol to extracellular) | ebastine [cytosol] ⇌ ebastine [extracellular] | several | - | - | -
MAR08058: transport of ebastine (cytosol to endoplasmic reticulum) | ebastine [cytosol] ⇌ ebastine [endoplasmic reticulum] | several | - | - | -
MAR08060: transport of hydroxylated-ebastine (cytosol to endoplasmic reticulum) | hydroxylated-ebastine [cytosol] ⇌ hydroxylated-ebastine [endoplasmic reticulum] | several | - | - | -
MAR08061: transport of hydroxylated-ebastine (cytosol to extracellular) | hydroxylated-ebastine [cytosol] ⇌ hydroxylated-ebastine [extracellular] | several | - | - | -
MAR08070: transport of (S)-3-sulfolactate (cytosol to mitochondria) | (S)-3-sulfolactate [mitochondria] → (S)-3-sulfolactate [cytosol] | several | - | - | -
MAR08071: transport of (S)-3-sulfolactate (cytosol to extracellular) | (S)-3-sulfolactate [cytosol] → (S)-3-sulfolactate [extracellular] | several | - | - | -
MAR08073: transport of deoxyribose (cytosol to extracellular) | deoxyribose [cytosol] ⇌ deoxyribose [extracellular] | several | - | - | -
MAR08079: transport of 2-methylcitrate (cytosol to extracellular) | 2-methylcitrate [cytosol] ⇌ 2-methylcitrate [extracellular] | several | - | - | -
MAR08080: transport of 3,4-dihydroxyphenylethyleneglycol (cytosol to extracellular) | 3,4-dihydroxyphenylethyleneglycol [cytosol] ⇌ 3,4-dihydroxyphenylethyleneglycol [extracellular] | several | - | - | -
MAR08082: transport of cGMP (cytosol to nucleus) | cGMP [cytosol] ⇌ cGMP [nucleus] | several | - | - | -
MAR08084: transport of cGMP (cytosol to Golgi apparatus) | cGMP [cytosol] ⇌ cGMP [Golgi apparatus] | several | - | - | -
MAR08086: transport of cAMP (cytosol to Golgi apparatus) | cAMP [cytosol] ⇌ cAMP [Golgi apparatus] | several | - | - | -
MAR08089: transport of L-3-amino-isobutanoate (cytosol to mitochondria) | L-3-amino-isobutanoate [mitochondria] → L-3-amino-isobutanoate [cytosol] | several | - | ABAT | -
MAR08090: transport of L-3-amino-isobutanoate (cytosol to extracellular) | L-3-amino-isobutanoate [cytosol] → L-3-amino-isobutanoate [extracellular] | several | - | - | -
MAR11571: 3-Amino-Isobutyrate Transport, Sodium Symport | L-3-amino-isobutanoate [extracellular] + 2 Na+ [extracellular] ⇌ L-3-amino-isobutanoate [cytosol] + 2 Na+ [cytosol] | several | - | - | 21501141, 15058382, 18195088
MAR11646: 3-Amino-Isobutyrate Transport, Proton Symport | H+ [extracellular] + L-3-amino-isobutanoate [extracellular] ⇌ H+ [cytosol] + L-3-amino-isobutanoate [cytosol] | several | - | - | 21501141, 15058382, 18195088
MAR08095: transport of norepinephrine sulfate (cytosol to extracellular) | norepinephrine sulfate [cytosol] → norepinephrine sulfate [extracellular] | several | - | - | -
MAR08101: transport of 4-nitrophenyl-sulfate (cytosol to extracellular) | 4-nitrophenyl-sulfate [cytosol] ⇌ 4-nitrophenyl-sulfate [extracellular] | several | - | - | -
MAR08103: transport of 4-pyridoxate (cytosol to extracellular) | 4-pyridoxate [cytosol] + ATP [cytosol] + H2O [cytosol] → 4-pyridoxate [extracellular] + ADP [cytosol] + H+ [cytosol] + Pi [cytosol] | several | - | - | -
MAR08104: transport of 5-alpha-dihydrotestosterone (cytosol to extracellular) | 5-alpha-dihydrotestosterone [cytosol] ⇌ 5-alpha-dihydrotestosterone [extracellular] | several | - | - | -
MAR08118: transport of pentaglutamyl-folate(DHF) (cytosol to lysosome) | pentaglutamyl-folate(DHF) [cytosol] → pentaglutamyl-folate(DHF) [lysosome] | several | - | - | -
MAR08120: transport of pentaglutamyl-folate(THF) (cytosol to mitochondria) | pentaglutamyl-folate(THF) [mitochondria] → pentaglutamyl-folate(THF) [cytosol] | several | - | - | -
MAR08119: transport of pentaglutamyl-folate(THF) (cytosol to lysosome) | pentaglutamyl-folate(THF) [cytosol] → pentaglutamyl-folate(THF) [lysosome] | several | - | - | -
MAR08122: transport of hexaglutamyl-folate(DHF) (cytosol to mitochondria) | hexaglutamyl-folate(DHF) [mitochondria] → hexaglutamyl-folate(DHF) [cytosol] | several | - | - | -
MAR08121: transport of hexaglutamyl-folate(DHF) (cytosol to lysosome) | hexaglutamyl-folate(DHF) [cytosol] → hexaglutamyl-folate(DHF) [lysosome] | several | - | - | -
MAR08124: transport of hexaglutamyl-folate(THF) (cytosol to mitochondria) | hexaglutamyl-folate(THF) [mitochondria] → hexaglutamyl-folate(THF) [cytosol] | several | - | - | -
MAR08123: transport of hexaglutamyl-folate(THF) (cytosol to lysosome) | hexaglutamyl-folate(THF) [cytosol] → hexaglutamyl-folate(THF) [lysosome] | several | - | - | -
MAR08126: transport of heptaglutamyl-folate(DHF) (cytosol to mitochondria) | heptaglutamyl-folate(DHF) [mitochondria] → heptaglutamyl-folate(DHF) [cytosol] | several | - | - | -
MAR08125: transport of heptaglutamyl-folate(DHF) (cytosol to lysosome) | heptaglutamyl-folate(DHF) [cytosol] → heptaglutamyl-folate(DHF) [lysosome] | several | - | - | -
MAR08128: transport of heptaglutamyl-folate(THF) (cytosol to mitochondria) | heptaglutamyl-folate(THF) [mitochondria] → heptaglutamyl-folate(THF) [cytosol] | several | - | - | -
MAR08127: transport of heptaglutamyl-folate(THF) (cytosol to lysosome) | heptaglutamyl-folate(THF) [cytosol] → heptaglutamyl-folate(THF) [lysosome] | several | - | - | -
MAR08131: transport of dihydrofolate (cytosol to lysosome) | dihydrofolate [cytosol] ⇌ dihydrofolate [lysosome] | several | - | - | -
MAR08153: transport of gal-glcnac-gal-globoside (cytosol to Golgi apparatus) | gal-glcnac-gal-globoside [cytosol] ⇌ gal-glcnac-gal-globoside [Golgi apparatus] | several | - | - | -
MAR08154: transport of gal-glcnac-gal-globoside (cytosol to extracellular) | gal-glcnac-gal-globoside [cytosol] ⇌ gal-glcnac-gal-globoside [extracellular] | several | - | - | -
MAR08157: transport of sialyl(1,3)-sialyl(2,6)... (cytosol to Golgi apparatus) | sialyl(1,3)-sialyl(2,6)-galactosylgloboside [cytosol] ⇌ sialyl(1,3)-sialyl(2,6)-galactosylgloboside [Golgi apparatus] | several | - | - | -
MAR08158: transport of sialyl(1,3)-sialyl(2,6)... (cytosol to extracellular) | sialyl(1,3)-sialyl(2,6)-galactosylgloboside [cytosol] ⇌ sialyl(1,3)-sialyl(2,6)-galactosylgloboside [extracellular] | several | - | - | -
MAR08160: transport of sialyl(2,3)-sialyl(2,6)... (cytosol to Golgi apparatus) | sialyl(2,3)-sialyl(2,6)-galactosylgloboside [cytosol] ⇌ sialyl(2,3)-sialyl(2,6)-galactosylgloboside [Golgi apparatus] | several | - | - | -
MAR08161: transport of sialyl(2,3)-sialyl(2,6)... (cytosol to extracellular) | sialyl(2,3)-sialyl(2,6)-galactosylgloboside [cytosol] ⇌ sialyl(2,3)-sialyl(2,6)-galactosylgloboside [extracellular] | several | - | - | -
MAR08163: transport of disialylgalactosylgloboside (cytosol to Golgi apparatus) | disialylgalactosylgloboside [cytosol] ⇌ disialylgalactosylgloboside [Golgi apparatus] | several | - | - | -
MAR08164: transport of disialylgalactosylgloboside (cytosol to extracellular) | disialylgalactosylgloboside [cytosol] ⇌ disialylgalactosylgloboside [extracellular] | several | - | - | -
MAR08199: transport of alpha-GalNAc-globoside (cytosol to Golgi apparatus) | alpha-GalNAc-globoside [cytosol] ⇌ alpha-GalNAc-globoside [Golgi apparatus] | several | - | - | -
MAR08200: transport of alpha-GalNAc-globoside (cytosol to lysosome) | alpha-GalNAc-globoside [cytosol] ⇌ alpha-GalNAc-globoside [lysosome] | several | - | - | -
MAR08203: transport of globoside (cytosol to lysosome) | globoside [cytosol] ⇌ globoside [lysosome] | several | - | - | -
MAR08205: transport of D-galactosyl-N-acylsphingosine (cytosol to Golgi apparatus) | D-galactosyl-N-acylsphingosine [cytosol] ⇌ D-galactosyl-N-acylsphingosine [Golgi apparatus] | several | - | - | -
MAR08207: transport of sulfatide galactocerebroside (cytosol to Golgi apparatus) | sulfatide galactocerebroside [cytosol] ⇌ sulfatide galactocerebroside [Golgi apparatus] | several | - | - | -
MAR08208: transport of sulfatide galactocerebroside (cytosol to lysosome) | sulfatide galactocerebroside [cytosol] ⇌ sulfatide galactocerebroside [lysosome] | several | - | - | -
MAR08213: transport of digalactosylceramidesulfate (cytosol to Golgi apparatus) | digalactosylceramidesulfate [cytosol] ⇌ digalactosylceramidesulfate [Golgi apparatus] | several | - | - | -
MAR08214: transport of digalactosylceramidesulfate (cytosol to extracellular) | digalactosylceramidesulfate [cytosol] ⇌ digalactosylceramidesulfate [extracellular] | several | - | - | -
MAR08215: transport of digalactosylceramide (cytosol to Golgi apparatus) | digalactosylceramide [cytosol] ⇌ digalactosylceramide [Golgi apparatus] | several | - | - | -
MAR08216: transport of digalactosylceramide (cytosol to lysosome) | digalactosylceramide [cytosol] ⇌ digalactosylceramide [lysosome] | several | - | - | -
MAR08222: transport of fucosyl-galactosylgloboside (cytosol to Golgi apparatus) | fucosyl-galactosylgloboside [cytosol] ⇌ fucosyl-galactosylgloboside [Golgi apparatus] | several | - | - | -
MAR08223: transport of fucosyl-galactosylgloboside (cytosol to extracellular) | fucosyl-galactosylgloboside [cytosol] ⇌ fucosyl-galactosylgloboside [extracellular] | several | - | - | -
MAR08225: transport of acetyl-CoA (cytosol to Golgi apparatus) | acetyl-CoA [cytosol] ⇌ acetyl-CoA [Golgi apparatus] | several | - | SLC33A1 | -
MAR08229: transport of 9-O-acetylated-GD3 (cytosol to extracellular) | 9-O-acetylated-GD3 [cytosol] ⇌ 9-O-acetylated-GD3 [extracellular] | several | - | - | -
MAR08230: transport of 9-O-acetylated-GD3 (cytosol to Golgi apparatus) | 9-O-acetylated-GD3 [cytosol] ⇌ 9-O-acetylated-GD3 [Golgi apparatus] | several | - | - | -
MAR08231: transport of 9-O-acetylated-GT3 (cytosol to extracellular) | 9-O-acetylated-GT3 [cytosol] ⇌ 9-O-acetylated-GT3 [extracellular] | several | - | - | -
MAR08232: transport of 9-O-acetylated-GT3 (cytosol to Golgi apparatus) | 9-O-acetylated-GT3 [cytosol] ⇌ 9-O-acetylated-GT3 [Golgi apparatus] | several | - | - | -
MAR08234: transport of sphingosine-1-phosphate (cytosol to endoplasmic reticulum) | sphingosine-1-phosphate [cytosol] ⇌ sphingosine-1-phosphate [endoplasmic reticulum] | several | - | - | -
MAR08236: transport of sphingosine (cytosol to endoplasmic reticulum) | sphingosine [cytosol] ⇌ sphingosine [endoplasmic reticulum] | several | - | - | -
MAR08239: transport of sphinganine-1-phosphate (cytosol to endoplasmic reticulum) | sphinganine-1-phosphate [cytosol] ⇌ sphinganine-1-phosphate [endoplasmic reticulum] | several | - | - | -
MAR08240: transport of sphinganine-1-phosphate (cytosol to extracellular) | sphinganine-1-phosphate [cytosol] ⇌ sphinganine-1-phosphate [extracellular] | several | - | - | -
MAR08241: transport of SM pool (cytosol to Golgi apparatus) | SM pool [cytosol] ⇌ SM pool [Golgi apparatus] | several | - | - | -
MAR12084: Vesicle Transport of Sphingomyelin from Golgi to Extracellular | SM pool [Golgi apparatus] → SM pool [extracellular] | several | - | - | -
MAR12085: Endocytosis of Sphingomyelin | ATP [lysosome] + H2O [lysosome] + SM pool [extracellular] → ADP [lysosome] + H+ [lysosome] + Pi [lysosome] + SM pool [lysosome] | several | - | - | -
MAR08247: transport of sphingosylphosphorylcholine (cytosol to extracellular) | sphingosylphosphorylcholine [cytosol] ⇌ sphingosylphosphorylcholine [extracellular] | several | - | - | -
MAR08252: transport of galgalgalthcrm heparan sulfate (cytosol to Golgi apparatus) | galgalgalthcrm heparan sulfate [cytosol] ⇌ galgalgalthcrm heparan sulfate [Golgi apparatus] | several | - | - | -
MAR08253: transport of galgalgalthcrm heparan sulfate (cytosol to extracellular) | galgalgalthcrm heparan sulfate [cytosol] ⇌ galgalgalthcrm heparan sulfate [extracellular] | several | - | - | -
MAR08265: transport of G00043 (cytosol to Golgi apparatus) | fucacgalfucgalacglcgalgluside heparan sulfate [cytosol] ⇌ fucacgalfucgalacglcgalgluside heparan sulfate [Golgi apparatus] | several | - | - | -
MAR08266: transport of G00043 (cytosol to extracellular) | fucacgalfucgalacglcgalgluside heparan sulfate [cytosol] ⇌ fucacgalfucgalacglcgalgluside heparan sulfate [extracellular] | several | - | - | -
MAR08269: transport of fucgalfucgalacglcgalgluside heparan... (cytosol to Golgi apparatus) | fucgalfucgalacglcgalgluside heparan sulfate [cytosol] ⇌ fucgalfucgalacglcgalgluside heparan sulfate [Golgi apparatus] | several | - | - | -
MAR08270: transport of fucgalfucgalacglcgalgluside heparan... (cytosol to extracellular) | fucgalfucgalacglcgalgluside heparan sulfate [cytosol] ⇌ fucgalfucgalacglcgalgluside heparan sulfate [extracellular] | several | - | - | -
MAR08272: transport of glycolipid (cytosol to Golgi apparatus) | Leb Glycolipid [cytosol] ⇌ Leb Glycolipid [Golgi apparatus] | several | - | - | -
MAR08273: transport of glycolipid (cytosol to extracellular) | Leb Glycolipid [cytosol] ⇌ Leb Glycolipid [extracellular] | several | - | - | -
MAR08282: transport of galfuc12gal14acglcgalgluside heparan... (cytosol to Golgi apparatus) | galfuc12gal14acglcgalgluside heparan sulfate [cytosol] ⇌ galfuc12gal14acglcgalgluside heparan sulfate [Golgi apparatus] | several | - | - | -
MAR08283: transport of galfuc12gal14acglcgalgluside heparan... (cytosol to extracellular) | galfuc12gal14acglcgalgluside heparan sulfate [cytosol] ⇌ galfuc12gal14acglcgalgluside heparan sulfate [extracellular] | several | - | - | -
MAR08289: transport of type III A glycolipid (cytosol to Golgi apparatus) | type III A glycolipid [cytosol] ⇌ type III A glycolipid [Golgi apparatus] | several | - | - | -
MAR08290: transport of type III A glycolipid (cytosol to extracellular) | type III A glycolipid [cytosol] ⇌ type III A glycolipid [extracellular] | several | - | - | -
MAR08296: transport of type IIIAb (cytosol to Golgi apparatus) | type IIIAb [cytosol] ⇌ type IIIAb [Golgi apparatus] | several | - | - | -
MAR08297: transport of type IIIAb (cytosol to extracellular) | type IIIAb [cytosol] ⇌ type IIIAb [extracellular] | several | - | - | -
MAR08299: transport of galfucgalacglcgal14acglcgalglus... (cytosol to Golgi apparatus) | G00083 [cytosol] ⇌ G00083 [Golgi apparatus] | several | - | - | -
MAR08303: transport of galgalfucfucgalacglcgalacglcgal... (cytosol to Golgi apparatus) | galgalfucfucgalacglcgalacglcgal14acglcgalgluside heparan sulfate [cytosol] ⇌ galgalfucfucgalacglcgalacglcgal14acglcgalgluside heparan sulfate [Golgi apparatus] | several | - | - | -
MAR08304: transport of galgalfucfucgalacglcgalacglcgal... (cytosol to extracellular) | galgalfucfucgalacglcgalacglcgal14acglcgalgluside heparan sulfate [cytosol] ⇌ galgalfucfucgalacglcgalacglcgal14acglcgalgluside heparan sulfate [extracellular] | several | - | - | -
MAR08310: transport of fucfucfucgalacglc13galacglcgal1... (cytosol to Golgi apparatus) | fucfucfucgalacglc13galacglcgal14acglcgalgluside heparan sulfate [cytosol] ⇌ fucfucfucgalacglc13galacglcgal14acglcgalgluside heparan sulfate [Golgi apparatus] | several | - | - | -
MAR08311: transport of fucfucfucgalacglc13galacglcgal1... (cytosol to extracellular) | fucfucfucgalacglc13galacglcgal14acglcgalgluside heparan sulfate [cytosol] ⇌ fucfucfucgalacglc13galacglcgal14acglcgalgluside heparan sulfate [extracellular] | several | - | - | -
MAR08312: transport of fucfuc132galacglcgal14acglcgalg... (cytosol to Golgi apparatus) | fucfuc132galacglcgal14acglcgalgluside heparan sulfate [cytosol] ⇌ fucfuc132galacglcgal14acglcgalgluside heparan sulfate [Golgi apparatus] | several | - | - | -
MAR08313: transport of fucfuc132galacglcgal14acglcgalg... (cytosol to extracellular) | fucfuc132galacglcgal14acglcgalgluside heparan sulfate [cytosol] ⇌ fucfuc132galacglcgal14acglcgalgluside heparan sulfate [extracellular] | several | - | - | -
MAR08314: transport of fucfucfucgalacglcgal14acglcgalg... (cytosol to Golgi apparatus) | fucfucfucgalacglcgal14acglcgalgluside heparan sulfate [cytosol] ⇌ fucfucfucgalacglcgal14acglcgalgluside heparan sulfate [Golgi apparatus] | several | - | - | -
MAR08315: transport of fucfucfucgalacglcgal14acglcgalg... (cytosol to extracellular) | fucfucfucgalacglcgal14acglcgalgluside heparan sulfate [cytosol] ⇌ fucfucfucgalacglcgal14acglcgalgluside heparan sulfate [extracellular] | several | - | - | -
MAR08320: transport of IV3Neu5Ac,III4Fuc-Lc4Cer (cytosol to Golgi apparatus) | IV3Neu5Ac,III4Fuc-Lc4Cer [cytosol] ⇌ IV3Neu5Ac,III4Fuc-Lc4Cer [Golgi apparatus] | several | - | - | -
MAR08321: transport of IV3Neu5Ac,III4Fuc-Lc4Cer (cytosol to extracellular) | IV3Neu5Ac,III4Fuc-Lc4Cer [cytosol] ⇌ IV3Neu5Ac,III4Fuc-Lc4Cer [extracellular] | several | - | - | -
MAR08323: transport of lacto-N-fucopentaosyl-III-ceramide (cytosol to Golgi apparatus) | lacto-N-fucopentaosyl-III-ceramide [cytosol] ⇌ lacto-N-fucopentaosyl-III-ceramide [Golgi apparatus] | several | - | - | -
MAR08324: transport of lacto-N-fucopentaosyl-III-ceramide (cytosol to extracellular) | lacto-N-fucopentaosyl-III-ceramide [cytosol] ⇌ lacto-N-fucopentaosyl-III-ceramide [extracellular] | several | - | - | -
MAR08328: transport of 3,8-LD1 (cytosol to Golgi apparatus) | 3,8-LD1 [cytosol] ⇌ 3,8-LD1 [Golgi apparatus] | several | - | - | -
MAR08329: transport of 3,8-LD1 (cytosol to extracellular) | 3,8-LD1 [cytosol] ⇌ 3,8-LD1 [extracellular] | several | - | - | -
MAR08335: transport of III3Fuc-nLc6Cer (cytosol to Golgi apparatus) | III3Fuc-nLc6Cer [cytosol] ⇌ III3Fuc-nLc6Cer [Golgi apparatus] | several | - | - | -
MAR08336: transport of III3Fuc-nLc6Cer (cytosol to extracellular) | III3Fuc-nLc6Cer [cytosol] ⇌ III3Fuc-nLc6Cer [extracellular] | several | - | - | -
MAR08338: transport of VI3NeuAc-nLc6Cer (cytosol to Golgi apparatus) | VI3NeuAc-nLc6Cer [cytosol] ⇌ VI3NeuAc-nLc6Cer [Golgi apparatus] | several | - | - | -
MAR08339: transport of VI3NeuAc-nLc6Cer (cytosol to extracellular) | VI3NeuAc-nLc6Cer [cytosol] ⇌ VI3NeuAc-nLc6Cer [extracellular] | several | - | - | -
MAR08340: transport of L-arabinose (cytosol to extracellular) | L-arabinose [cytosol] ⇌ L-arabinose [extracellular] | several | - | - | -
MAR08343: transport of L-arabitol (cytosol to extracellular) | L-arabitol [cytosol] → L-arabitol [extracellular] | several | - | - | -
MAR08347: transport of L-gulono-1,4-lactone (cytosol to endoplasmic reticulum) | L-gulono-1,4-lactone [cytosol] → L-gulono-1,4-lactone [endoplasmic reticulum] | several | - | - | -
MAR08350: transport of D-glucurono-6,3-lactone (cytosol to endoplasmic reticulum) | D-glucurono-6,3-lactone [cytosol] ⇌ D-glucurono-6,3-lactone [endoplasmic reticulum] | several | - | - | -
MAR08351: transport of L-gulonate (cytosol to endoplasmic reticulum) | L-gulonate [endoplasmic reticulum] → L-gulonate [cytosol] | several | - | - | -
MAR08356: transport of acetaldehyde (cytosol to mitochondria) | acetaldehyde [cytosol] ⇌ acetaldehyde [mitochondria] | several | - | - | -
MAR08358: transport of acetaldehyde (cytosol to endoplasmic reticulum) | acetaldehyde [cytosol] ⇌ acetaldehyde [endoplasmic reticulum] | several | - | - | -
MAR08359: transport of acetaldehyde (cytosol to peroxisome) | acetaldehyde [cytosol] ⇌ acetaldehyde [peroxisome] | several | - | - | -
MAR08370: transport of N-acetylgalactosamine (cytosol to lysosome) | N-acetylgalactosamine [lysosome] → N-acetylgalactosamine [cytosol] | several | - | - | -
MAR11322: N-Acetylgalactosamine Export | N-acetylgalactosamine [cytosol] → N-acetylgalactosamine [extracellular] | several | - | - | 25901891
MAR08374: transport of chitin-component (cytosol to extracellular) | chitin-component [cytosol] ⇌ chitin-component [extracellular] | several | - | - | -
MAR08382: transport of glucosaminyl-acylphosphatidylinositol (cytosol to endoplasmic reticulum) | glucosaminyl-acylphosphatidylinositol [cytosol] → glucosaminyl-acylphosphatidylinositol [endoplasmic reticulum] | several | - | - | -
MAR08408: transport of H2O2 (cytosol to extracellular) | H2O2 [cytosol] ⇌ H2O2 [extracellular] | several | - | AQP3 or AQP8 or AQP9 | 20724658, 31546170
MAR08411: transport of O2- (cytosol to mitochondria) | O2- [cytosol] ⇌ O2- [mitochondria] | several | - | - | -
MAR08412: transport of O2- (cytosol to nucleus) | O2- [cytosol] ⇌ O2- [nucleus] | several | - | - | -
MAR08414: transport of O2- (cytosol to peroxisome) | O2- [cytosol] ⇌ O2- [peroxisome] | several | - | - | -
MAR08420: transport of 2,6-dimethylheptanoyl-carnitine (cytosol to extracellular) | 2,6-dimethylheptanoyl-carnitine [cytosol] ⇌ 2,6-dimethylheptanoyl-carnitine [extracellular] | several | - | - | -
MAR08430: transport of creatine-phosphate (cytosol to mitochondria) | creatine-phosphate [mitochondria] → creatine-phosphate [cytosol] | several | - | - | -
MAR09927: Transport of Creatine Phosphate, Extracellular (Assumed Diffusion) | creatine-phosphate [cytosol] ⇌ creatine-phosphate [extracellular] | several | - | - | -
MAR08491: transport of dAMP (cytosol to lysosome) | dAMP [cytosol] ⇌ dAMP [lysosome] | several | - | - | -
MAR08505: transport of lactaldehyde (cytosol to mitochondria) | lactaldehyde [cytosol] ⇌ lactaldehyde [mitochondria] | several | - | - | -
MAR08510: transport of (R)-S-lactoylglutathione (cytosol to mitochondria) | (R)-S-lactoylglutathione [cytosol] ⇌ (R)-S-lactoylglutathione [mitochondria] | several | - | - | -
MAR08520: transport of 1-alkyl-2-lysoglycerol-3-phosphocholine (cytosol to extracellular) | 1-alkyl-2-lysoglycerol-3-phosphocholine [cytosol] ⇌ 1-alkyl-2-lysoglycerol-3-phosphocholine [extracellular] | several | - | - | -
MAR08536: transport of tyramine-O-sulfate (cytosol to extracellular) | tyramine-O-sulfate [cytosol] → tyramine-O-sulfate [extracellular] | several | - | - | -
MAR08562: transport of indole-3-acetaldehyde (cytosol to mitochondria) | indole-3-acetaldehyde [cytosol] ⇌ indole-3-acetaldehyde [mitochondria] | several | - | - | -
MAR08567: transport of maltodecaose (cytosol to extracellular) | maltodecaose [cytosol] ⇌ maltodecaose [extracellular] | several | - | - | -
MAR08586: transport of maltose (cytosol to extracellular) | maltose [cytosol] ⇌ maltose [extracellular] | several | - | - | -
MAR08588: transport of maltose (cytosol to lysosome) | maltose [cytosol] ⇌ maltose [lysosome] | several | - | - | -
MAR08590: transport of maltotriose (cytosol to lysosome) | maltotriose [cytosol] ⇌ maltotriose [lysosome] | several | - | - | -
MAR08593: transport of androsterone (cytosol to extracellular) | androsterone [cytosol] ⇌ androsterone [extracellular] | several | - | - | -
MAR08594: transport of androsterone (cytosol to endoplasmic reticulum) | androsterone [cytosol] ⇌ androsterone [endoplasmic reticulum] | several | - | - | -
MAR08595: transport of limonene (cytosol to extracellular) | limonene [cytosol] ⇌ limonene [extracellular] | several | - | - | -
MAR08597: transport of (-)-trans-carveol (cytosol to extracellular) | (-)-trans-carveol [cytosol] ⇌ (-)-trans-carveol [extracellular] | several | - | - | -
MAR08599: transport of perillyl alcohol (cytosol to extracellular) | perillyl alcohol [cytosol] ⇌ perillyl alcohol [extracellular] | several | - | - | -
MAR08600: transport of (+)-alpha-pinene (cytosol to extracellular) | (+)-alpha-pinene [cytosol] ⇌ (+)-alpha-pinene [extracellular] | several | - | - | -
MAR08602: transport of alpha-pinene-oxide (cytosol to extracellular) | alpha-pinene-oxide [cytosol] ⇌ alpha-pinene-oxide [extracellular] | several | - | - | -
MAR08612: transport of aquacob(III)alamin (cytosol to extracellular) | aquacob(III)alamin [extracellular] → aquacob(III)alamin [cytosol] | several | - | - | -
MAR08614: transport of cob(II)alamin (cytosol to mitochondria) | cob(II)alamin [cytosol] → cob(II)alamin [mitochondria] | several | - | MMAA | -
MAR08627: transport of N-acetyl-L-aspartate (cytosol to mitochondria) | N-acetyl-L-aspartate [mitochondria] → N-acetyl-L-aspartate [cytosol] | several | - | - | -
MAR10390: Transport of N-Acetyl-L-Aspartate | 3 Na+ [cytosol] + N-acetyl-L-aspartate [cytosol] ⇌ 3 Na+ [extracellular] + N-acetyl-L-aspartate [extracellular] | several | - | - | 15836629
MAR08636: transport of cytosine (cytosol to extracellular) | cytosine [cytosol] ⇌ cytosine [extracellular] | several | - | SLC29A2 | -
MAR08638: transport of se-adenosylselenomethionine (cytosol to nucleus) | se-adenosylselenomethionine [cytosol] ⇌ se-adenosylselenomethionine [nucleus] | several | - | - | -
MAR08642: transport of se-adenosyl-L-selenohomocysteine (cytosol to nucleus) | se-adenosyl-L-selenohomocysteine [cytosol] ⇌ se-adenosyl-L-selenohomocysteine [nucleus] | several | - | - | -
MAR08651: transport of carbamoyl-phosphate (cytosol to endoplasmic reticulum) | carbamoyl-phosphate [cytosol] + Pi [cytosol] + PPi [cytosol] ⇌ carbamoyl-phosphate [endoplasmic reticulum] + Pi [endoplasmic reticulum] + PPi [endoplasmic reticulum] | several | - | - | -